KBase model GCF_000020725.1: Transport, Inner Membrane
Organism: Citrifermentans bemidjiense Bem
9 reactions and 11 genes.
The model file names no subsystems; reactions are grouped by the subsystem or pathway that their identifiers have in BiGG, VMH, KEGG or MetaCyc, so a group may be only a fragment of its pathway.

1. nonpolar-amino-acid-transporting ATPase, EC 3.6.3.22
   H2O [cytosol] + ATP [cytosol] + L-Leucine [extracellular space] → ADP [cytosol] + Phosphate [cytosol] + H+ [cytosol] + L-Leucine [cytosol]
   Genes: (GBEM_RS10940 and GBEM_RS09745) or (GBEM_RS10965 and GBEM_RS10960) or (GBEM_RS10950 and GBEM_RS09735) or (GBEM_RS10945 and GBEM_RS09740) or GBEM_RS09730

2. succinate transport via proton symport (2 H)
   Succinate [extracellular space] + 2 H+ [extracellular space] ⇌ Succinate [cytosol] + 2 H+ [cytosol]
   Genes: GBEM_RS16090

3. Fumarate transport via proton symport (2 H)
   2 H+ [extracellular space] + Fumarate [extracellular space] ⇌ 2 H+ [cytosol] + Fumarate [cytosol]
   Genes: GBEM_RS16090

4. Malate transport via proton symport (2 H)
   2 H+ [extracellular space] + L-Malate [extracellular space] ⇌ 2 H+ [cytosol] + L-Malate [cytosol]
   Genes: GBEM_RS16090

5. manganese transport in via proton symport, EC 2.A.55.-.-
   Mn2+ [extracellular space] + H+ [extracellular space] → Mn2+ [cytosol] + H+ [cytosol]
   Genes: GBEM_RS16150

6. nonpolar-amino-acid-transporting ATPase, EC 3.6.3.22
   H2O [cytosol] + ATP [cytosol] + L-Isoleucine [extracellular space] → ADP [cytosol] + Phosphate [cytosol] + H+ [cytosol] + L-Isoleucine [cytosol]
   Genes: (GBEM_RS10940 and GBEM_RS09745) or (GBEM_RS10960 and GBEM_RS10965) or (GBEM_RS10950 and GBEM_RS09735) or (GBEM_RS10945 and GBEM_RS09740) or GBEM_RS09730

7. Aspartate transport via proton symport (2 H)
   L-Aspartate [extracellular space] + 2 H+ [extracellular space] ⇌ L-Aspartate [cytosol] + 2 H+ [cytosol]
   Genes: GBEM_RS16090

8. nonpolar-amino-acid-transporting ATPase, EC 3.6.3.22
   H2O [cytosol] + ATP [cytosol] + L-Valine [extracellular space] → ADP [cytosol] + Phosphate [cytosol] + H+ [cytosol] + L-Valine [cytosol]
   Genes: (GBEM_RS10940 and GBEM_RS09745) or (GBEM_RS10960 and GBEM_RS10965) or (GBEM_RS10950 and GBEM_RS09735) or (GBEM_RS10945 and GBEM_RS09740) or GBEM_RS09730

9. D-glucose transport via PEP:Pyr PTS
   D-Glucose [extracellular space] + Phosphoenolpyruvate [cytosol] → Pyruvate [cytosol] + D-glucose-6-phosphate [cytosol]